Reactions with no subsystem in Pseudomonas mendocina (strain NK-01) (part 7 of 7)
Subsystem of Path2Models BMID000000140956, a genome-scale metabolic model of Pseudomonas mendocina (strain NK-01). It holds 945 reactions and 709 genes.

794. MNXR63785_i
   H(+) + UDP + alpha,alpha-trehalose <-> D-glucopyranose + UDP-D-glucose(2-)  (intracellular)
   Genes: MetaCyc_GIWS_2470_MONOMER

795. MNXR63367_i, EC 2.4.1.11
   a glucosylated glycogenin + UDP <-> a glucosylated glycogenin + UDP-D-glucose(2-)  (intracellular)
   Genes: MetaCyc_GIWS_2489_MONOMER

796. MNXR22897_i, EC 2.4.1.18
   glycogen <-> a glucosylated glycogenin  (intracellular)
   Genes: MetaCyc_GIWS_2471_MONOMER

797. MNXR63881_i, EC 2.4.1.58
   H(+) + UDP + galactosyl-(glucosyl)3-(heptosyl)3-Kdo2-lipid A-bisphosphate <-> UDP-D-glucose(2-) + galactosyl-(glucosyl)2-(heptosyl)3-Kdo2-lipid A-bisphosphate  (intracellular)

798. MNXR63880_i, EC 2.4.1.73
   H(+) + UDP + galactosyl-(glucosyl)2-(heptosyl)3-Kdo2-lipid A-bisphosphate <-> UDP-D-glucose(2-) + galactosyl-glucosyl-(heptosyl)3-Kdo2-lipid A-bisphosphate  (intracellular)

799. MNXR63879_i, EC 2.4.1.44
   H(+) + UDP + galactosyl-glucosyl-(heptosyl)3-Kdo2-lipid A-bisphosphate <-> UDP-alpha-D-galactose + glucosyl-(heptosyl)3-Kdo2-lipid A-bisphosphate  (intracellular)

800. MNXR37957_i, EC 2.7.1.-
   H(+) + ADP + glucosyl-(heptosyl)3-Kdo2-lipid A-bisphosphate <-> ATP + glucosyl-(heptosyl)3-Kdo2-lipid A-phosphate  (intracellular)

801. MNXR37956_i, EC 2.4.-.-
   H(+) + ADP + glucosyl-(heptosyl)3-Kdo2-lipid A-phosphate <-> ADP-L-glycero-beta-D-manno-heptose + glucosyl-(heptosyl)2-Kdo2-lipid A-phosphate  (intracellular)

802. MNXR37955_i, EC 2.7.1.-
   H(+) + ADP + glucosyl-(heptosyl)2-Kdo2-lipid A-phosphate <-> ATP + glucosyl-(heptosyl)2-Kdo2-lipid A  (intracellular)
   Genes: MetaCyc_GIWS_656_MONOMER

803. MNXR63878_i, EC 2.4.1.-
   H(+) + UDP + glucosyl-(heptosyl)2-Kdo2-lipid A <-> UDP-D-glucose(2-) + (heptosyl)2-Kdo2-lipid A  (intracellular)
   Genes: MetaCyc_GIWS_655_MONOMER

804. MNXR37951_i, EC 2.-.-.-
   H(+) + ADP + (heptosyl)2-Kdo2-lipid A <-> ADP-L-glycero-beta-D-manno-heptose + heptosyl-Kdo2-lipid A  (intracellular)
   Genes: MetaCyc_GIWS_653_MONOMER

805. MNXR24189_i
   H(+) + heptosyl-Kdo2-lipid IVA + ADP <-> (KDO)2-lipid IVA + ADP-L-glycero-beta-D-manno-heptose  (intracellular)
   Genes: MetaCyc_GIWS_654_MONOMER

806. MNXR37953_i, EC 2.4.-.-
   2 H(+) + ADP-L-glycero-beta-D-manno-heptose + Kdo2-lipid A(6-) <-> ADP + heptosyl-Kdo2-lipid A  (intracellular)
   Genes: MetaCyc_GIWS_654_MONOMER

807. MNXR37961_i, EC 2.4.-.-
   H(+) + ADP + lipid A-core <-> ADP-L-glycero-beta-D-manno-heptose + galactosyl-(glucosyl)3-(heptosyl)3-Kdo2-lipid A-bisphosphate  (intracellular)

808. MNXR37313_i
   beta-D-glucose 1-phosphate(2-) <-> alpha-D-glucose 1-phosphate(2-)  (intracellular)

809. MNXR63885_i, EC 2.4.1.1
   phosphate + alpha-D-glucose <-> alpha-D-glucose 1-phosphate(2-) + alpha-D-glucose  (intracellular)
   Genes: MetaCyc_GIWS_2476_MONOMER

810. MNXR22483_i, EC 2.4.1.25
   a long-linear glucan + alpha-D-glucose <-> a short glucan  (intracellular)
   Genes: MetaCyc_GIWS_2487_MONOMER

811. MNXR22480_i, EC 3.2.1.1
   H2O + a long-linear glucan <-> a short glucan  (intracellular)
   Genes: MetaCyc_GIWS_2469_MONOMER

812. MNXR63373_i, EC 2.4.1.18
   alpha-D-glucose <-> starch  (intracellular)
   Genes: MetaCyc_GIWS_2471_MONOMER

813. MNXR61672_i, EC 3.2.1.1
   starch + H2O <-> glucose + beta-maltose  (intracellular)
   Genes: MetaCyc_GIWS_2469_MONOMER

814. MNXR39733_i
   beta-D-glucose + alpha-maltoheptaose <-> alpha-maltohexaose + beta-maltose  (intracellular)
   Genes: MetaCyc_GIWS_2487_MONOMER

815. MNXR39730_i, EC 2.4.1.25
   beta-D-glucose + alpha-maltotetraose <-> alpha-maltotriose + beta-maltose  (intracellular)
   Genes: MetaCyc_GIWS_2487_MONOMER

816. MNXR36980_i, EC 5.4.99.16
   alpha,alpha-trehalose <-> beta-maltose  (intracellular)
   Genes: MetaCyc_GIWS_2470_MONOMER

817. MNXR39737_i, EC 2.4.1.1
   alpha-maltotriose + alpha-D-glucose 1-phosphate(2-) <-> alpha-maltotetraose + phosphate  (intracellular)
   Genes: MetaCyc_GIWS_2476_MONOMER

818. MNXR63884_i, EC 3.2.1.33
   H2O + limit dextrin <-> alpha-maltotetraose + a debranched limit dextrin  (intracellular)
   Genes: MetaCyc_GIWS_2484_MONOMER

819. MNXR19762_i, EC 3.2.1.33
   beta-D-glucose + a debranched limit dextrin <-> a limit dextrin with short branches + H2O  (intracellular)

820. MNXR63669_i, EC 2.4.1.25
   limit dextrin <-> a limit dextrin with short branches  (intracellular)
   Genes: MetaCyc_GIWS_2487_MONOMER

821. MNXR37839_i, EC 2.4.1.1
   alpha-D-glucose 1-phosphate(2-) <-> a debranched limit dextrin + phosphate  (intracellular)
   Genes: MetaCyc_GIWS_2476_MONOMER

822. MNXR37145_i, EC 2.4.1.1
   alpha-maltotetraose + alpha-D-glucose 1-phosphate(2-) <-> glycogen + phosphate  (intracellular)
   Genes: MetaCyc_GIWS_2476_MONOMER

823. MNXR61973_i, EC 2.4.1.1
   limit dextrin + alpha-D-glucose 1-phosphate(2-) <-> glycogen + phosphate  (intracellular)
   Genes: MetaCyc_GIWS_2476_MONOMER

824. MNXR61970_i, EC 2.4.1.18
   alpha-D-glucose <-> glycogen  (intracellular)
   Genes: MetaCyc_GIWS_2471_MONOMER

825. MNXR61734_i, EC 3.2.1.1, 3.2.1.98
   H2O + alpha-D-glucose <-> alpha-maltohexaose + alpha-D-glucose  (intracellular)
   Genes: MetaCyc_GIWS_2469_MONOMER

826. alpha,alpha-trehalose:phosphate alpha-D-glucosyltransferase, EC 2.4.1.231
   alpha,alpha-trehalose + phosphate <-> alpha-D-glucose 1-phosphate(2-) + alpha-D-glucose  (intracellular)
   Genes: MetaCyc_GIWS_2470_MONOMER

827. MNXR37560_i, EC 2.4.1.1
   a linear malto-oligosaccharide + phosphate <-> a linear malto-oligosaccharide + alpha-D-glucose 1-phosphate(2-)  (intracellular)
   Genes: MetaCyc_GIWS_2476_MONOMER

828. MNXR37629_i, EC 2.4.1.1
   a long-linear glucan + phosphate <-> a long-linear glucan + alpha-D-glucose 1-phosphate(2-)  (intracellular)
   Genes: MetaCyc_GIWS_2476_MONOMER

829. MNXR22478_i, EC 3.2.1.1
   starch + H2O <-> a large-branched glucan  (intracellular)
   Genes: MetaCyc_GIWS_2469_MONOMER

830. MNXR63889_i
   H(+) + ADP + 3-(3-sn-phosphatidyl)-sn-glycerol 1-phosphate <-> ATP + sn-glycerol 3-phosphate(2-)  (intracellular)
   Genes: MetaCyc_GIWS_1638_MONOMER

831. MNXR22800_i
   2 a biotinylated [BCCP monomer] <-> a biotinylated [BCCP dimer]  (intracellular)

832. MNXR22911_i, EC 4.2.1.119
   H2O + a trans-2-enoyl-CoA <-> a (3R)-3-hydroxyacyl-CoA  (intracellular)
   Genes: MetaCyc_GIWS_1442_MONOMER or MetaCyc_GIWS_1443_MONOMER or MetaCyc_GIWS_2050_MONOMER or MetaCyc_GIWS_2250_MONOMER or MetaCyc_GIWS_2647_MONOMER or MetaCyc_GIWS_2785_MONOMER or MetaCyc_GIWS_2900_MONOMER or MetaCyc_GIWS_2912_MONOMER or MetaCyc_GIWS_3606_MONOMER

833. MNXR22956_i, EC 4.2.1.17
   a cis-2-enoyl-CoA + H2O <-> a (3R)-3-hydroxyacyl-CoA  (intracellular)
   Genes: MetaCyc_GIWS_1442_MONOMER or MetaCyc_GIWS_1443_MONOMER or MetaCyc_GIWS_2050_MONOMER or MetaCyc_GIWS_2141_MONOMER or MetaCyc_GIWS_2250_MONOMER or MetaCyc_GIWS_2647_MONOMER or MetaCyc_GIWS_2785_MONOMER or MetaCyc_GIWS_2900_MONOMER or MetaCyc_GIWS_2912_MONOMER or MetaCyc_GIWS_3606_MONOMER

834. MNXR20332_i, EC 5.3.3.8
   a cis-3-enoyl-CoA <-> a trans-2-enoyl-CoA  (intracellular)
   Genes: MetaCyc_GIWS_2141_MONOMER

835. MNXR23192_i
   H(+) + HSO(3)(-) <-> HSO(3)(-)  (intracellular)

836. L-Leucyl-tRNA:protein leucyltransferase, EC 2.3.2.6
   Leu-tRNA(Leu) + protein polypeptide chain <-> L-leucyl-protein + polynucleotide  (intracellular)
   Genes: MetaCyc_GIWS_2408_MONOMER

837. MNXR61873_i, EC 3.1.1.29
   H2O + N-substituted aminoacyl-tRNA <-> an N-substituted amino acid + polynucleotide  (intracellular)
   Genes: MetaCyc_GIWS_1119_MONOMER

838. MNXR63853_i
   polynucleotide <-> tRNA containing 5,6-dihydrouridine  (intracellular)
   Genes: MetaCyc_GIWS_3004_MONOMER

839. MNXR61880_i, EC 2.3.2.8
   protein polypeptide chain + Arg-tRNA(Arg) <-> tRNA(Arg) + a [protein]-L-arginine  (intracellular)
   Genes: MetaCyc_GIWS_2407_MONOMER

840. Phosphoprotein phosphohydrolase, EC 3.1.3.16
   H2O + a phosphoprotein <-> protein polypeptide chain + phosphate  (intracellular)
   Genes: MetaCyc_GIWS_36_MONOMER

841. ATP:protein phosphotransferase, EC 2.7.1.13, 2.7.11.1, 2.7.11.10, 2.7.11.11, 2.7.11.12, 2.7.11.13, 2.7.11.17, 2.7.11.21, 2.7.11.22, 2.7.11.24, 2.7.11.25, 2.7.11.30, 2.7.11.8, 2.7.11.9, 2.7.12.1, 2.7.12.2
   ATP + protein polypeptide chain <-> a phosphoprotein + ADP  (intracellular)
   Genes: MetaCyc_GIWS_1283_MONOMER or MetaCyc_GIWS_2335_MONOMER or MetaCyc_GIWS_2656_MONOMER or MetaCyc_GIWS_3590_MONOMER or MetaCyc_GIWS_4192_MONOMER or MetaCyc_GIWS_4424_MONOMER or MetaCyc_GIWS_4481_MONOMER

842. MNXR21031_i
   (5-hydroxyindol-3-yl)acetaldehyde + L-cysteine zwitterion <-> 5-hydroxyindole thiazolidine carboxylate + H2O  (intracellular)

843. 3-isopropylmalate dehydratase, EC 4.2.1.33
   (2S)-2-isopropylmalate(2-) <-> (2R,3S)-3-isopropylmalate(2-)  (intracellular)
   Genes: MDS_1995 or MDS_2818 or MDS_1996 or MDS_2819 or MetaCyc_GIWS_2020_MONOMER or MetaCyc_GIWS_2021_MONOMER or MetaCyc_GIWS_2856_MONOMER or MetaCyc_GIWS_2857_MONOMER

844. MNXR20028_i, EC 4.2.99.18
   a 3'-terminal unsaturated sugar + a 5'-phosphopolynucleotide <-> a DNA containing abasic site  (intracellular)
   Genes: MetaCyc_GIWS_1465_MONOMER

845. MNXR61737_i, EC 3.2.2.17
   a DNA containing pyrimidine dimer + H2O <-> a DNA containing abasic site  (intracellular)
   Genes: MetaCyc_GIWS_992_MONOMER

846. MNXR24138_i, EC 4.2.99.18
   a DNA containing a apyrimidinic site <-> a damaged DNA pyrimidine  (intracellular)
   Genes: MetaCyc_GIWS_1465_MONOMER

847. MNXR2316_i, EC 6.3.3.2
   (6R)-5,10-methenyltetrahydrofolate + ADP + phosphate <-> (6S)-5-formyltetrahydrofolate(2-) + ATP  (intracellular)
   Genes: MetaCyc_GIWS_381_MONOMER

848. MNXR24324_i, EC 3.1.13.1
   AMP + RNase II substrate with no poly-A tail <-> RNase II poly-A substrate mRNA  (intracellular)
   Genes: MetaCyc_GIWS_1459_MONOMER

849. MNXR63919_i
   3-trans,5-cis-tetradecadienoyl-CoA <-> 2-trans,5-cis-tetradecadienoyl-CoA  (intracellular)

850. MNXR24269_i
   H2O + 2-trans,5-cis-tetradecadienoyl-CoA <-> 3-hydroxy-5-cis-tetradecenoyl-CoA  (intracellular)
   Genes: MetaCyc_GIWS_1442_MONOMER or MetaCyc_GIWS_1443_MONOMER or MetaCyc_GIWS_2050_MONOMER or MetaCyc_GIWS_2250_MONOMER or MetaCyc_GIWS_2647_MONOMER or MetaCyc_GIWS_2785_MONOMER or MetaCyc_GIWS_2900_MONOMER or MetaCyc_GIWS_2912_MONOMER or MetaCyc_GIWS_3606_MONOMER

851. MNXR9196_i, EC 5.4.99.19
   a 16S rRNA pseudouridine516 <-> a 16S rRNA uridine516  (intracellular)
   Genes: MetaCyc_GIWS_1400_MONOMER

852. MNXR63326_i
   H2O + 1D-myo-inositol (2) monophosphate <-> myo-inositol + phosphate  (intracellular)

853. MNXR63492_i, EC 2.4.1.-
   myo-inositol + D-galactosylononitol <-> 1D-4-O-methyl-myo-inositol + galactinol  (intracellular)
   Genes: MetaCyc_GIWS_1425_MONOMER

854. MNXR62244_i, EC 3.1.3.25
   myo-inositol + phosphate <-> 1D-myo-inositol (5)-monophosphate + H2O  (intracellular)
   Genes: MetaCyc_GIWS_3832_MONOMER

855. MNXR58022_i, EC 3.1.3.25
   H2O + 1D-myo-inositol 6-phosphate(2-) <-> myo-inositol + phosphate  (intracellular)
   Genes: MetaCyc_GIWS_3832_MONOMER

856. MNXR37344_i, EC 3.1.3.25
   H2O + myo-inositol monophosphate <-> myo-inositol + phosphate  (intracellular)
   Genes: MetaCyc_GIWS_3832_MONOMER

857. MNXR48354_i, EC 5.4.99.12
   a tRNA pseudouridine38-40 <-> a tRNA uridine38-40  (intracellular)
   Genes: MetaCyc_GIWS_1275_MONOMER or MetaCyc_GIWS_2026_MONOMER or MetaCyc_GIWS_3353_MONOMER or MetaCyc_GIWS_3969_MONOMER

858. MNXR19655_i, EC 3.1.22.4
   DNA combined with exogenous DNA to form a recombinational junction <-> resolution of recombinational junction formation of two intact strands  (intracellular)
   Genes: MetaCyc_GIWS_1313_MONOMER

859. MNXR20312_i
   a protein with oxidized disulfide bonds <-> a protein with reduced sulfide groups  (intracellular)
   Genes: MetaCyc_GIWS_174_MONOMER or MetaCyc_GIWS_2107_MONOMER or MetaCyc_GIWS_3199_MONOMER

860. D-glycero-beta-D-manno-heptose-7-phosphate aldose-ketose-isomerase, EC 5.3.1.28
   sedoheptulose 7-phosphate(2-) <-> D-glycero-D-manno-heptose 7-phosphate  (intracellular)
   Genes: MetaCyc_GIWS_1003_MONOMER or MetaCyc_GIWS_1273_MONOMER

861. MNXR58824_i, EC 2.7.1.167
   H(+) + D-glycero-beta-D-manno-heptose 1,7-bisphosphate + ADP <-> D-glycero-D-manno-heptose 7-phosphate + ATP  (intracellular)
   Genes: MetaCyc_GIWS_671_MONOMER

862. aryl-sulfate sulfohydrolase, EC 3.1.6.1
   H(+) + phenol + sulfate <-> aryl sulfate + H2O  (intracellular)
   Genes: MetaCyc_GIWS_83_MONOMER or MetaCyc_GIWS_121_MONOMER or MetaCyc_GIWS_2319_MONOMER or MetaCyc_GIWS_4841_MONOMER

863. MNXR63871_i
   ADP + single-stranded DNA + phosphate <-> a supercoiled duplex DNA + ATP  (intracellular)
   Genes: MetaCyc_GIWS_429_MONOMER or MetaCyc_GIWS_727_MONOMER or MetaCyc_GIWS_1495_MONOMER or MetaCyc_GIWS_3083_MONOMER or MetaCyc_GIWS_3582_MONOMER or MetaCyc_GIWS_4499_MONOMER or MetaCyc_GIWS_4801_MONOMER

864. MNXR62102_i, EC 2.5.1.17
   ATP + cob(I)yrinate a,c-diamide <-> adenosylcob(III)yrinate a,c-diamide + triphosphate(4-)  (intracellular)
   Genes: MetaCyc_GIWS_1029_MONOMER or MetaCyc_GIWS_3156_MONOMER

865. MNXR22310_i, EC 5.3.3.1
   cholest-4-en-3-one <-> cholest-5-en-3-one  (intracellular)

866. MNXR22368_i, EC 5.3.3.1
   3-oxo-24-ethyl-cholest-5-ene <-> 3-oxo-24-ethyl-cholest-4-ene  (intracellular)

867. MNXR61609_i, EC 2.7.1.156
   H(+) + a purine diphosphate + adenosylcobinamide phosphate(1-) <-> a purine triphosphate + adenosylcobinamide  (intracellular)
   Genes: MetaCyc_GIWS_3150_MONOMER

868. MNXR61929_i, EC 4.1.99.3
   cyclobutadipyrimidine <-> DNA-Adjacent-Pyrimidines  (intracellular)
   Genes: MetaCyc_GIWS_1145_MONOMER

869. MNXR11325_i, EC 2.7.8.26
   H(+) + GMP(3-) + adenosylcobalamin 5'-phosphate <-> adenosylcobinamide-GDP + alpha-ribazole 5'-phosphate(2-)  (intracellular)
   Genes: MetaCyc_GIWS_3147_MONOMER

870. MNXR62606_i, EC 3.1.1.29
   H2O + Asn-tRNA(Asn) <-> 2 H(+) + L-asparagine zwitterion + tRNA(Asn)  (intracellular)
   Genes: MetaCyc_GIWS_1119_MONOMER

871. MNXR20666_i, EC 3.1.3.48
   H2O + a protein-L-tyrosine phosphate <-> a [protein]-L-tyrosine + phosphate  (intracellular)
   Genes: MetaCyc_GIWS_36_MONOMER or MetaCyc_GIWS_1684_MONOMER or MetaCyc_GIWS_2321_MONOMER

872. MNXR63637_i, EC 2.6.1.-
   H(+) + an aminated amine donor + vanillin <-> vanillylamine + a deaminated amine donor  (intracellular)
   Genes: MetaCyc_GIWS_404_MONOMER or MetaCyc_GIWS_2098_MONOMER or MetaCyc_GIWS_3812_MONOMER

873. MNXR62753_i, EC 4.2.2.3
   alginate <-> an oligosaccharides with 4-deoxy-α-D-gluc-4-enuronosyl end  (intracellular)
   Genes: MetaCyc_GIWS_1081_MONOMER

874. MNXR62754_i
   4-deoxy-β-L-threo-hex-4-enopyranuronose <-> an oligosaccharides with 4-deoxy-α-D-gluc-4-enuronosyl end  (intracellular)

875. MNXR61833_i, EC 4.2.2.3
   alginate <-> oligosaccharides with 4-deoxy-α-L-erythro-hex-4-enopyranuronosyl end  (intracellular)
   Genes: MetaCyc_GIWS_1081_MONOMER

876. MNXR20632_i, EC 2.7.11.5
   a phosphorylated isocitrate dehydrogenase + ADP <-> an isocitrate dehydrogenase + ATP  (intracellular)
   Genes: MetaCyc_GIWS_3106_MONOMER

877. MNXR24216_i, EC 3.2.2.20
   3-methyladenine + a DNA containing a purinic site <-> a DNA with alkylated adenine + H2O  (intracellular)
   Genes: MetaCyc_GIWS_43_MONOMER

878. MNXR21669_i, EC 4.2.1.-
   H2O + 5-chloro-4-hydroxy-2-oxopentanoate <-> 5-chloro-5-deoxy-D-ribonate  (intracellular)
   Genes: MetaCyc_GIWS_259_MONOMER or MetaCyc_GIWS_4607_MONOMER

879. MNXR24139_i, EC 3.2.2.23
   an AP(apurinic or apyrimidinic) site created by glycosylic bond cleavage <-> a damaged DNA (purine or pyrimidine)  (intracellular)
   Genes: MetaCyc_GIWS_4588_MONOMER

880. MNXR62706_i
   5-dehydro-4-deoxy-D-glucuronate <-> 4-deoxy-β-L-threo-hex-4-enopyranuronose  (intracellular)

881. MNXR22021_i, EC 3.1.1.1
   H2O + salicyl-6-hydroxy-2-cyclohexene-on-oyl <-> H(+) + salicyl alcohol + 6-hydroxy-2-cyclohexen-one-carboxylate  (intracellular)
   Genes: MetaCyc_GIWS_3355_MONOMER or MetaCyc_GIWS_3880_MONOMER or MetaCyc_GIWS_4475_MONOMER

882. MNXR22022_i, EC 3.1.1.1
   H2O + benzyl-6-hydroxy-2-cyclohexene-on-oyl <-> H(+) + benzyl alcohol + 6-hydroxy-2-cyclohexen-one-carboxylate  (intracellular)
   Genes: MetaCyc_GIWS_3355_MONOMER or MetaCyc_GIWS_3880_MONOMER or MetaCyc_GIWS_4475_MONOMER

883. MNXR21353_i
   H2O + benzyl benzoate <-> H(+) + benzoate + benzyl alcohol  (intracellular)

884. MNXR9766_i, EC 3.1.2.23
   H2O + benzoyl-CoA <-> H(+) + CoA + benzoate  (intracellular)

885. benzoyl-CoA:benzyl alcohol O-benzoyltransferase, EC 2.3.1.196
   CoA + benzyl benzoate <-> benzoyl-CoA + benzyl alcohol  (intracellular)

886. RXN-14026
   CMP + H2O <-> cytidine + phosphate  (intracellular)
   Genes: MetaCyc_GIWS_2690_MONOMER or MetaCyc_GIWS_3737_MONOMER

887. MNXR20373_i, EC 2.7.1.6
   H(+) + alpha-D-galactose 1-phosphate(2-) + ADP <-> ATP + alpha-D-galactose  (intracellular)

888. MNXR8754_i, EC 5.1.3.3, 5.1.3.-
   beta-D-galactose <-> alpha-D-galactose  (intracellular)
   Genes: MetaCyc_GIWS_111_MONOMER or MetaCyc_GIWS_3685_MONOMER

889. MNXR9565_i, EC 1.14.11.34
   H(+) + H2O + guanidine + (S)-1-pyrroline-5-carboxylate <-> H(+) + N(omega)-hydroxyarginine  (intracellular)

890. MNXR2850_i, EC 5.3.1.12
   D-galacturonate <-> D-tagaturonate  (intracellular)

891. MNXR63873_i, EC 2.7.7.-
   single-stranded DNA <-> a short RNA Segment  (intracellular)
   Genes: MetaCyc_GIWS_4434_MONOMER

892. (S)-4-Hydroxymandelate racemase, EC 5.1.2.2
   (S)-4-hydroxymandelate <-> (R)-4-hydroxymandelate  (intracellular)

893. MNXR62226_i, EC 4.1.2.25
   glycolaldehyde + 2-amino-6-(hydroxymethyl)-7,8-dihydropteridin-4-ol <-> 7,8-dihydromonapterin  (intracellular)
   Genes: MetaCyc_GIWS_4430_MONOMER

894. MNXR24228_i, EC 3.5.1.28
   GlcNAc-1,6-anhMurNAc-L-Ala-γ-D-Glu-DAP-D-Ala + H2O <-> N-acetyl-β-D-glucosamine(anhydrous)-N-acetylmuramate + L-alanyl-gamma-D-glutamyl-meso-diaminopimelate-D-alanine  (intracellular)
   Genes: MetaCyc_GIWS_179_MONOMER or MetaCyc_GIWS_707_MONOMER or MetaCyc_GIWS_900_MONOMER

895. MNXR63890_i, EC 3.2.1.52
   N-acetyl-beta-D-glucosamine + 1,6-anhydro-N-acetyl-beta-muramate <-> N-acetyl-β-D-glucosamine(anhydrous)-N-acetylmuramate + H2O  (intracellular)
   Genes: MetaCyc_GIWS_1656_MONOMER

896. MNXR62091_i
   2 H(+) + (E)-cinnamoyl-CoA(4-) <-> 3-phenylpropionyl-CoA  (intracellular)

897. beta-Lactamhydrolase, EC 3.5.2.6
   beta-lactam + H2O <-> a substituted β-amino acid  (intracellular)
   Genes: MetaCyc_GIWS_1190_MONOMER or MetaCyc_GIWS_1502_MONOMER or MetaCyc_GIWS_2162_MONOMER

898. MNXR49336_i, EC 5.2.1.8
   peptidylproline (ω = 180) <-> peptidylproline (ω = 0)  (intracellular)
   Genes: MetaCyc_GIWS_347_MONOMER or MetaCyc_GIWS_1049_MONOMER or MetaCyc_GIWS_1249_MONOMER or MetaCyc_GIWS_1338_MONOMER or MetaCyc_GIWS_1356_MONOMER or MetaCyc_GIWS_2157_MONOMER or MetaCyc_GIWS_2235_MONOMER or MetaCyc_GIWS_2729_MONOMER or MetaCyc_GIWS_3520_MONOMER or MetaCyc_GIWS_3893_MONOMER or MetaCyc_GIWS_4005_MONOMER or MetaCyc_GIWS_4418_MONOMER

899. MNXR20475_i, EC 2.7.1.95
   H(+) + a kanamycin-3-phosphate + ADP <-> kanamycins + ATP  (intracellular)
   Genes: MetaCyc_GIWS_2256_MONOMER or MetaCyc_GIWS_4416_MONOMER

900. MNXR62778_i
   H(+) + H2O + N-methylmyosmine <-> H(+) + pseudooxynicotine  (intracellular)

901. MNXR61645_i, EC 3.1.21.1
   double-stranded DNA <-> a 5' phosphodinucleotide + a 5'-phosphooligonucleotide  (intracellular)
   Genes: MetaCyc_GIWS_1392_MONOMER or MetaCyc_GIWS_2825_MONOMER

902. MNXR63859_i, EC 3.1.11.5
   double-stranded DNA <-> a 5'-phosphooligonucleotide  (intracellular)
   Genes: MetaCyc_GIWS_2808_MONOMER or MetaCyc_GIWS_2809_MONOMER or MetaCyc_GIWS_2810_MONOMER

903. ATP:1,6-anhydro-N-acetylmuramate 6-phosphotransferase, EC 2.7.1.170
   H2O + 1,6-anhydro-N-acetyl-beta-muramate + ATP <-> H(+) + N-acetyl-beta-muramate 6-phosphate + ADP  (intracellular)
   Genes: MetaCyc_GIWS_4382_MONOMER

904. MNXR62919_i, EC 3.1.3.27
   H2O + phosphatidylglycerophosphate (1-octadecenoyl(9Z), 2-palmitoyl) <-> phosphate + 1-18:1-2-16:0-phosphatidylglycerol  (intracellular)
   Genes: MetaCyc_GIWS_4295_MONOMER

905. MNXR49662_i, EC 3.2.1.4
   cellodextrin <-> cellulose + H2O  (intracellular)
   Genes: MetaCyc_GIWS_3588_MONOMER

906. MNXR61951_i, EC 2.4.1.-
   H(+) + dTDP + alpha-D-FucNAc4-(1->4)-beta-D-ManNAcA-(1->4)-D-GlcNAc-undecaprenyl diphosphate <-> beta-D-ManNAcA-(1->4)-alpha-D-GlcNAc-1-diphospho-ditrans,octacis-undecaprenol + dTDP-4-acetamido-4,6-dideoxy-D-galactose  (intracellular)

907. MNXR5372_i, EC 2.7.1.17
   H(+) + D-xylulose 5-phosphate(2-) + ADP <-> ATP + D-xylulose  (intracellular)
   Genes: MetaCyc_GIWS_4241_MONOMER

908. MNXR32942_i, EC 5.3.1.5
   aldehydo-D-xylose <-> D-xylulose  (intracellular)

909. MNXR61838_i, EC 5.99.1.3
   ATP + double-stranded DNA <-> a negatively supercoiled DNA + ADP + phosphate  (intracellular)
   Genes: MetaCyc_GIWS_4_MONOMER or MetaCyc_GIWS_1972_MONOMER

910. MNXR20040_i, EC 5.99.1.2
   a negatively supercoiled DNA <-> a relaxed DNA  (intracellular)
   Genes: MetaCyc_GIWS_675_MONOMER or MetaCyc_GIWS_678_MONOMER or MetaCyc_GIWS_1649_MONOMER or MetaCyc_GIWS_1918_MONOMER

911. MNXR56429_i, EC 3.1.3.3
   H(+) + serine zwitterion + phosphate <-> H(+) + O-phosphonatooxyserine(2-) + H2O  (intracellular)
   Genes: MetaCyc_GIWS_693_MONOMER or MetaCyc_GIWS_2686_MONOMER

912. MNXR61712_i, EC 3.2.1.52
   an N-acetyl-β-D-hexosaminide + H2O <-> an N-acetyl-β-D-hexosamine + A  (intracellular)
   Genes: MetaCyc_GIWS_1656_MONOMER

913. ATP:D-hexose 6-phosphotransferase, EC 2.7.1.1
   H(+) + D-hexose 6-phosphate + ADP <-> D-hexose + ATP  (intracellular)
   Genes: MetaCyc_GIWS_3428_MONOMER

914. MNXR62415_i, EC 3.2.1.52
   H2O + an N-acetyl-D-galactosalaminyl-[glycoprotein] <-> Polysaccharide + N-acetyl-beta-D-galactosamine  (intracellular)
   Genes: MetaCyc_GIWS_1656_MONOMER

915. MNXR62645_i, EC 3.2.1.52
   H2O + beta-D-GlcpNAc-(1->4)-beta-D-GlcpNAc-(1->4)-beta-D-GlcpNAc <-> N-acetyl-D-glucosamine + N,N'-diacetylchitobiose  (intracellular)
   Genes: MetaCyc_GIWS_1656_MONOMER

916. MNXR19906_i, EC 3.4.21.88
   cleaved repressor LexA <-> repressor LexA  (intracellular)
   Genes: MetaCyc_GIWS_1653_MONOMER

917. MNXR20792_i
   (S)-4,5-dihydroxypentane-2,3-dione <-> (2S,4S)-2-methyl-2,4-dihydroxydihydrofuran-3-one  (intracellular)

918. MNXR20794_i
   H2O + (2S,4S)-2-methyl-2,4-dihydroxydihydrofuran-3-one <-> (2S,4S)-2-methyl-2,3,3,4-tetrahydroxytetrahydrofuran  (intracellular)

919. MNXR63002_i
   2-Hydroxy-2,4-pentadienoate <-> (3Z)-2-oxopent-3-enoate  (intracellular)

920. MNXR24096_i, EC 1.14.13.105
   H(+) + 3-isopropenyl-6-oxoheptanoate <-> 7-hydroxy-4-isopropenyl-7-methyloxepan-2-one  (intracellular)

921. MNXR62124_i
   (S)-4,5-dihydroxypentane-2,3-dione <-> (2R,4S)-2-methyl-2,4-dihydroxydihydrofuran-3-one  (intracellular)

922. MNXR62125_i
   H2O + (2R,4S)-2-methyl-2,4-dihydroxydihydrofuran-3-one <-> (2R,4S)-2-methyltetrahydrofuran-2,3,3,4-tetrol  (intracellular)

923. MNXR49556_i
   an epoxyqueuosine34 in tRNA <-> queuosine at position 34 of a tRNA  (intracellular)
   Genes: MetaCyc_GIWS_704_MONOMER

924. MNXR24217_i, EC 3.2.1.-
   a peptidoglycan polymer <-> a peptidoglycan polymer with GlcNAc end + a peptidoglycan polymer with 1,6-anhydromuropeptide end  (intracellular)
   Genes: MetaCyc_GIWS_4155_MONOMER or MetaCyc_GIWS_4161_MONOMER

925. MNXR9339_i, EC 3.1.3.73
   H2O + adenosylcobalamin 5'-phosphate <-> adenosylcobalamin + phosphate  (intracellular)
   Genes: MetaCyc_GIWS_3148_MONOMER

926. RXN-14006
   S-methyl-5-thio-D-ribulose 1-phosphate(2-) <-> 1-methylthio-xylulose 5-phosphate: C6H11O7PS  (intracellular)

927. Adenosine 3',5'-bisphosphate 3'-phosphohydrolase, EC 3.1.3.7
   H2O + adenosine 3',5'-bisphosphate <-> AMP + phosphate  (intracellular)
   Genes: MetaCyc_GIWS_454_MONOMER

928. MNXR22400_i
   cyclic- 3,4-O-oxalyl-L-threonate <-> cyclic-2,3-O-oxalyl-L-threonate  (intracellular)

929. MNXR22398_i
   2,3-diketogulonate <-> 2-carboxy-L-xylonolactone  (intracellular)

930. MNXR22399_i
   H2O + 2-carboxy-L-xylonolactone <-> H(+) + 2-carboxy-L-threo-pentonate  (intracellular)

931. MNXR24194_i, EC 5.99.1.-
   a DNA segment <-> a DNA segment in reverse orientation  (intracellular)
   Genes: MetaCyc_GIWS_3344_MONOMER

932. MNXR49443_i
   dipeptide <-> a small peptide  (intracellular)
   Genes: MetaCyc_GIWS_2473_MONOMER

933. MNXR49853_i, EC 3.4.-.-
   H2O + peptidoglycan D-alanyl-DAP crosslink <-> peptidoglycan tetrapeptide, glycan chain 1 + peptidoglycan tetrapeptide, glycan chain 2  (intracellular)
   Genes: MetaCyc_GIWS_85_MONOMER or MetaCyc_GIWS_3337_MONOMER

934. MNXR9193_i, EC 5.4.99.28
   a tRNA pseudouridine32 <-> a tRNA uridine32  (intracellular)
   Genes: MetaCyc_GIWS_1063_MONOMER or MetaCyc_GIWS_4122_MONOMER

935. MNXR9197_i, EC 5.4.99.20
   a 23S rRNA pseudouridine2457 <-> a 23S rRNA uridine2457  (intracellular)
   Genes: MetaCyc_GIWS_1063_MONOMER or MetaCyc_GIWS_4122_MONOMER

936. MNXR9199_i, EC 5.4.99.22
   a pseudouridine2605 in 23S rRNA <-> a 23S rRNA uridine2605  (intracellular)
   Genes: MetaCyc_GIWS_1063_MONOMER or MetaCyc_GIWS_1965_MONOMER or MetaCyc_GIWS_4122_MONOMER

937. MNXR21745_i, EC 5.4.99.24
   a 23S rRNA pseudouridine955/2504/2580 <-> a 23S rRNA uridine955/2504/2580  (intracellular)
   Genes: MetaCyc_GIWS_1063_MONOMER or MetaCyc_GIWS_1687_MONOMER or MetaCyc_GIWS_4122_MONOMER

938. MNXR20037_i, EC 5.3.3.14
   a cis-Δ3-decenoyl-[acp] <-> a trans-Δ2-decenoyl-[acp]  (intracellular)

939. MNXR9198_i, EC 5.4.99.21
   a 23S rRNA pseudouridine2604 <-> a uridine2604 in 23S rRNA  (intracellular)
   Genes: MetaCyc_GIWS_1063_MONOMER or MetaCyc_GIWS_4122_MONOMER

940. MNXR21744_i, EC 5.4.99.23
   a 23S rRNA pseudouridine1911/1915/1917 <-> a 23S rRNA uridine1911/1915/1917  (intracellular)
   Genes: MetaCyc_GIWS_1063_MONOMER or MetaCyc_GIWS_4122_MONOMER

941. MNXR63918_i, EC 3.1.2.-
   H2O + 3-trans,5-cis-tetradecadienoyl-CoA <-> H(+) + CoA + 3-trans,5-cis-tetradecadienoate  (intracellular)
   Genes: MetaCyc_GIWS_4096_MONOMER

942. BIOMASS_REACTION
   glycine + L-tyrosine zwitterion + L-aspartate(1-) + L-lysinium(1+) + L-threonine zwitterion + L-isoleucine zwitterion + L-leucine zwitterion + L-valine zwitterion + L-argininium(1+) + L-asparagine zwitterion + glutamate(1-) + L-glutamine zwitterion + L-proline + L-histidine zwitterion + L-alanine zwitterion + L-serine + L-cysteine zwitterion + L-methionine zwitterion + L-phenylalanine + L-tryptophan zwitterion + AMP + GMP(3-) + CMP + UMP(2-) + dAMP + dGMP(2-) + dCMP(2-) + dTMP + glycogen + ATP -> ADP + phosphate + biomass  (biomass)

943. MNXR20651_i, EC 2.7.4.1
   ATP + long chain polyphosphate <-> long chain polyphosphate + ADP  (intracellular)
   Genes: MetaCyc_GIWS_361_MONOMER

944. MNXR19827_i, EC 3.4.11.-, 3.4.11.2, 3.4.21.-
   polypeptide <-> 2 polypeptide  (intracellular)
   Genes: MetaCyc_GIWS_3267_MONOMER

945. MNXR24798_i, EC 2.7.8.12
   a prenyl-P-P-GlcNAc-ManNAc-P-Gro-(P-Gro)n + CDP-glycerol(2-) <-> a prenyl-P-P-GlcNAc-ManNAc-P-Gro-(P-Gro)n + CMP  (intracellular)
   Genes: MetaCyc_GIWS_1852_MONOMER